Path2Models BMID000000142597: Reactions with no subsystem
Organism: Escherichia coli O104:H4 (strain 2009EL-2071)
20 reactions and 55 genes.

- AH2 + fumarate(2-) <=> succinate(2-) + an oxidized electron acceptor in the intracellular. succinate:acceptor oxidoreductase (EC 1.3.99.1), encoded by O3O_02510 or O3O_02515 or O3O_02520 or O3O_02525 or O3O_07255 or O3O_07260 or O3O_07265 or O3O_07270. KEGG R00412.
- H(+) + thioredoxin + trioxidosulfanidosulfate(1-) + O-acetyl-L-serine zwitterion <=> thioredoxin disulfide + acetate + L-cysteine zwitterion + HSO(3)(-) in the intracellular. O3-acetyl-L-serine:thiosulfate 2-amino-2-carboxyethyltransferase (reducing, L-cysteine-forming) (EC 2.5.1.47, 2.5.1.49, 4.2.99.8), encoded by O3O_18320 or O3O_18350. KEGG R04859.
- citrate <=> acetate + oxaloacetate in the intracellular. citrate oxaloacetate-lyase (forming acetate from the pro-S carboxymethyl group of citrate) (EC 4.1.3.6), encoded by O3O_06780 or O3O_06785 or O3O_06790 or O3O_07250. KEGG R00362.
- 2 H2O + formaldehyde <=> methanol + hydrogen peroxide in the intracellular. methanol:hydrogen-peroxide oxidoreductase (EC 1.11.1.21, 1.11.1.6, 1.11.1.7), encoded by O3O_14315 or O3O_01225. KEGG R00602.
- C15814 <=> C15815 in the intracellular. R07462 (EC 2.7.7.73), encoded by O3O_01450. KEGG R07462.
- 2-iminoacetate + C15815 + L-tyrosine zwitterion <=> 4-methyl-5-(2-phosphonatooxyethyl)thiazole(2-) in the intracellular. R07465, encoded by O3O_01440. KEGG R07465.
- 4-methyl-5-(2-phosphonatooxyethyl)thiazole(2-) <=> C15815 + 1-deoxy-D-xylulose 5-phosphate(2-) + L-tyrosine zwitterion in the intracellular. R07464, encoded by O3O_01440 or O3O_01435. KEGG R07464.
- H2O + cystathionine <=> homocysteine zwitterion + NH4(+) + pyruvate in the intracellular. Cystathionine L-homocysteine-lyase (deaminating) (EC 4.4.1.8), encoded by O3O_13510 or O3O_21760. KEGG R01285.
- pyruvate + 2-Hydroxyethyl-ThPP <=> H(+) + 2-acetyllactate + Thiamine diphosphate in the intracellular. 2-Acetolactate pyruvate-lyase (carboxylating) (EC 2.2.1.6), encoded by O3O_00315 or O3O_00320 or O3O_04220 or O3O_04225 or O3O_25430 or O3O_25435. KEGG R03050, R04672.
- CoA + pyruvate + NAD(+) <=> NADH(2-) + CO(2) + acetyl-CoA(4-) in the intracellular. pyruvate:NAD+ 2-oxidoreductase (CoA-acetylating) (EC 1.2.1.-, 1.2.1.51, 1.2.4.1, 1.8.1.4, 2.3.1.12), encoded by O3O_01270 or O3O_04390 or O3O_04395 or O3O_04400 or O3O_08060 or O3O_08455 or O3O_22275. KEGG R00209.
- acetyl-CoA(4-) + Carboxybiotin-carboxyl-carrier protein <=> malonyl-CoA(5-) + Holo-[carboxylase] in the intracellular. Acetyl-CoA:carbon-dioxide ligase (ADP-forming) (EC 6.4.1.2), encoded by O3O_04735 or O3O_17720 or O3O_22955 or O3O_22960. KEGG R04386.
- ATP + bicarbonate + Holo-[carboxylase] <=> Carboxybiotin-carboxyl-carrier protein + ADP + phosphate in the intracellular. biotin-carboxyl-carrier-protein:carbon-dioxide ligase (ADP-forming) (EC 6.3.4.14), encoded by O3O_22960 or O3O_04735 or O3O_17720 or O3O_22955. KEGG R04385.
- CoA + 2-oxoglutarate + NAD(+) <=> NADH(2-) + CO(2) + succinyl-CoA(5-) in the intracellular. 2-Oxoglutarate dehydrogenase complex (EC 1.2.1.52, 1.2.4.2, 1.8.1.4, 2.3.1.61), encoded by O3O_04400 or O3O_07275 or O3O_07280. KEGG R08549.
- 2 H(+) + 2-oxoglutarate + Enzyme N6-(lipoyl)lysine <=> CO(2) + [Dihydrolipoyllysine-residue succinyltransferase] S-succinyldihydrolipoyllysine in the intracellular. 2-oxoglutarate:[dihydrolipoyllysine-residue succinyltransferase]-lipoyllysine 2-oxidoreductase (decarboxylating, acceptor-succinylating) (EC 1.2.4.2), encoded by O3O_04400 or O3O_07275 or O3O_07280. KEGG R01700.
- H(+) + formate <=> CO(2) + H2 in the intracellular. R09094, encoded by O3O_00930 or O3O_00935 or O3O_00940 or O3O_00945 or O3O_01900 or O3O_01905 or O3O_12510 or O3O_12515. KEGG R09094.
- NAD(+) + (2R,3S)-3-isopropylmalate(2-) <=> NADH(2-) + CO(2) + 4-methyl-2-oxopentanoate in the intracellular. RXN-13158.c (EC 1.1.1.85), encoded by O3O_04200. KEGG R10052.
- 3 H(+) + 2 NADH(2-) + L-histidine zwitterion <=> L-histidinol(1+) + H2O + 2 NAD(+) in the intracellular. L-Histidinol:NAD+ oxidoreductase (EC 1.1.1.23), encoded by O3O_16305. KEGG R01158.
- isocitrate(3-) <=> citrate in the intracellular. citrate hydroxymutase (EC 4.2.1.3), encoded by O3O_04410 or O3O_07475 or O3O_11670. KEGG R01324.
- (2S)-2-isopropylmalate(2-) <=> (2R,3S)-3-isopropylmalate(2-) in the intracellular. 3-isopropylmalate dehydratase (EC 4.2.1.33), encoded by O3O_04195 or O3O_04190. KEGG R10170.
- glycine + L-tyrosine zwitterion + L-aspartate(1-) + L-lysinium(1+) + L-threonine zwitterion + L-isoleucine zwitterion + L-leucine zwitterion + L-valine zwitterion + L-argininium(1+) + L-asparagine zwitterion + glutamate(1-) + L-glutamine zwitterion + L-proline + L-histidine zwitterion + L-alanine zwitterion + L-serine + L-cysteine zwitterion + L-methionine zwitterion + L-phenylalanine + L-tryptophan zwitterion + AMP + GMP(3-) + CMP + UMP(2-) + dAMP + dGMP(2-) + dCMP(2-) + dTMP + glycogen + ATP => ADP + phosphate + biomass in the biomass. BIOMASS_REACTION, no gene assigned.